Pelethenecus_faecipullorum_corn_gapFilled_adapted (ParkinsonLab/Chicken_microbiome): cyclic electron flow
Organism: an organism or community that the file does not name
4 reactions and 1 gene.

- Plastoquinol-1 + 2 Oxidized plastocyanin => 2 H+ + 2 Reduced plastocyanin + Plastoquinone-1 in the cytosol. Plastoquinol:oxidized-plastocyanin oxidoreductase (EC 7.1.1.6, 1.10.9.1), encoded by k141_112_60864_62099.
- 2 Oxidized plastocyanin + Plastoquinol-9 => 2 H+ + 2 Reduced plastocyanin + Plastoquinone A in the cytosol. Plastoquinol:oxidized-plastocyanin oxidoreductase (EC 7.1.1.6, 1.10.9.1), encoded by k141_112_60864_62099.
- 2 H+ [cytosol] + 2 Oxidized-Plastocyanins [cytosol] + (all-E)-2,3-dimethyl-5-(3,7,11,15,19,23,27,31,35-nonamethyl-2,6,10,14,18,22,26,30,34-hexatricontanonaenyl)-1,4-benzenediol [cytosol] => 4 H+ [extracellular space] + (all-E)-2,3-dimethyl-5-(3,7,11,15,19,23,27,31,35-nonamethyl-2,6,10,14,18,22,26,30,34-hexatricontanonaenyl)-2,5-cyclohexadiene-1-4-dione [cytosol] + 2 Plastocyanin-Reduced [cytosol]. plastoquinol-plastocyanin reductase (EC 7.1.1.6, 1.10.9.1), encoded by k141_112_60864_62099.
- 2 Oxidized-Plastocyanins + plastoquinol A => 4 H+ + Plastoquinone A + 2 Plastocyanin-Reduced in the cytosol. plastoquinol-plastocyanin reductase (EC 7.1.1.6, 1.10.9.1), encoded by k141_112_60864_62099.